One subsystem of SRR9220693.asm1 (Gibbons-Lab/2021_microbiome_course_data), a genome-scale metabolic model of an organism or community that the file does not name: 7 reactions and 4 genes.
The model file names no subsystems; reactions are grouped by the subsystem or pathway that their identifiers have in BiGG, VMH, KEGG or MetaCyc, so a group may be only a fragment of its pathway.

reaction | equation | compartment | EC | gene rule | PMID
Allantoinase | Allantoin + H2O → Allantoate + H+ | cytosol | 3.5.2.5 | k141_22_333 | -
Carboxylic acid dissociation | CO2 + H2O ⇌ Carbonic acid | cytosol | - | k141_25_442 | -
Nitrate reductase (Ubiquinol-8) | Nitrate [periplasm] + Ubiquinol-8 [cytosol] → H2O [periplasm] + Nitrite [periplasm] + Ubiquinone-8 [cytosol] | several | - | - | -
Nitrite Reductase (Ubiquinole-8, periplasm) | 2 H+ [periplasm] + Nitrite [periplasm] + 3 Ubiquinol-8 [cytosol] → 2 H2O [periplasm] + Ammonium [periplasm] + 3 Ubiquinone-8 [cytosol] | several | - | - | -
Ureidoglycolate hydrolase | H2O + 2 H+ + (-)-Ureidoglycolate → CO2 + Glyoxylate + 2 Ammonium | cytosol | 3.5.1.116, 3.5.3.19 | - | -
Glutamate dehydrogenase (NAD) | L-Glutamate + H2O + NAD+ ⇌ 2-Oxoglutarate + 2 H+ + NADH + Ammonia | cytosol | 1.4.1.2, 1.4.1.3, 1.4.1.4 | k141_25_448 | -
L-glutamate ferredoxin oxidoreductase | 2-Oxoglutarate + 2 Reduced ferredoxin + L-Glutamine + 2 H+ → 2 Oxidized ferredoxin + 2 L-Glutamate | cytosol | 1.4.7.1 | k141_22_321 | -

Subsystem: Nitrogen metabolism